# Biosynthesis of amino acids - Campylobacter jejuni subsp. doylei 269.97
KEGG pathway cjd01230
Organism: Campylobacter jejuni subsp. doylei 269.97 (Prokaryotes > Bacteria > Campylobacterota > Campylobacter)
Genes are placed on KEGG's reference pathway by orthology. The organism may not use every step.
Class: Pathway map

This map presents a modular architecture of the biosynthesis pathways of twenty amino acids, which may be viewed as consisting of the core part and its extensions. The core part is the KEGG module for conversion of three-carbon compounds from glyceraldehyde-3P to pyruvate, together with the pathways around serine and glycine. This KEGG module is the most conserved one in the KEGG MODULE database and is found in almost all the completely sequenced genomes. The extensions are the pathways containing the reaction modules RM001, RM033, RM032, and RM002 for biosynthesis of branched-chain amino acids (left) and basic amino acids (bottom), and the pathways for biosynthesis of histidine and aromatic amino acids (top right). It is interesting to note that the so-called essential amino acids that cannot be synthesized in human and other organisms generally appear in these extensions. Furthermore, the bottom extension of basic amino acids appears to be most divergent containing multiple pathways for lysine biosynthesis and multiple gene sets for arginine biosynthesis.

## Valine/isoleucine biosynthesis, pyruvate => valine / 2-oxobutanoate => isoleucine (module M00019, complete in this genome)
1) Pyruvate => (S)-2-Acetolactate. (S)-2-Acetolactate + CO2 <=> 2 Pyruvate (R00226, EC 2.2.1.6). Catalysed by acetolactate synthase I/II/III large subunit: ilvB (JJD26997_1096); acetolactate synthase I/III small subunit: ilvH (JJD26997_1095).
2) (S)-2-Acetolactate <=> 3-Hydroxy-3-methyl-2-oxobutanoic acid (R05071, EC 1.1.1.86). Catalysed by ketol-acid reductoisomerase: ilvC (JJD26997_1367).
3) 3-Hydroxy-3-methyl-2-oxobutanoic acid => (R)-2,3-Dihydroxy-3-methylbutanoate. (R)-2,3-Dihydroxy-3-methylbutanoate + NADP+ <=> 3-Hydroxy-3-methyl-2-oxobutanoic acid + NADPH + H+ (R04440, EC 1.1.1.86). Catalysed by ketol-acid reductoisomerase: ilvC.
* Alternative to steps 2-3: (S)-2-Acetolactate => (R)-2,3-Dihydroxy-3-methylbutanoate. (R)-2,3-Dihydroxy-3-methylbutanoate + NADP+ <=> (S)-2-Acetolactate + NADPH + H+ (R04439, EC 1.1.1.86). Catalysed by ketol-acid reductoisomerase: ilvC.
4) (R)-2,3-Dihydroxy-3-methylbutanoate => 3-Methyl-2-oxobutanoic acid. (R)-2,3-Dihydroxy-3-methylbutanoate <=> 3-Methyl-2-oxobutanoic acid + H2O (R04441, EC 4.2.1.9). Catalysed by dihydroxy-acid dehydratase: ilvD (JJD26997_0013).
5) 3-Methyl-2-oxobutanoic acid <=> L-Valine. L-Valine + 2-Oxoglutarate <=> 3-Methyl-2-oxobutanoic acid + L-Glutamate (R01214, EC 2.6.1.42). Catalysed by branched-chain amino acid aminotransferase: ilvE (JJD26997_1707).
6) New starting compound: 2-Oxobutanoate => (S)-2-Aceto-2-hydroxybutanoate. Pyruvate + 2-Oxobutanoate <=> (S)-2-Aceto-2-hydroxybutanoate + CO2 (R08648, EC 2.2.1.6). Catalysed by acetolactate synthase I/II/III large subunit: ilvB; acetolactate synthase I/III small subunit: ilvH.
7) (S)-2-Aceto-2-hydroxybutanoate <=> (R)-3-Hydroxy-3-methyl-2-oxopentanoate (R05069, EC 1.1.1.86). Catalysed by ketol-acid reductoisomerase: ilvC.
8) (R)-3-Hydroxy-3-methyl-2-oxopentanoate => (R)-2,3-Dihydroxy-3-methylpentanoate. (R)-2,3-Dihydroxy-3-methylpentanoate + NADP+ <=> (R)-3-Hydroxy-3-methyl-2-oxopentanoate + NADPH + H+ (R05068, EC 1.1.1.86). Catalysed by ketol-acid reductoisomerase: ilvC.
9) (R)-2,3-Dihydroxy-3-methylpentanoate => (S)-3-Methyl-2-oxopentanoic acid. (R)-2,3-Dihydroxy-3-methylpentanoate <=> (S)-3-Methyl-2-oxopentanoic acid + H2O (R05070, EC 4.2.1.9). Catalysed by dihydroxy-acid dehydratase: ilvD.
10) (S)-3-Methyl-2-oxopentanoic acid <=> L-Isoleucine. L-Isoleucine + 2-Oxoglutarate <=> (S)-3-Methyl-2-oxopentanoic acid + L-Glutamate (R02199, EC 2.6.1.42). Catalysed by branched-chain amino acid aminotransferase: ilvE.

## Lysine biosynthesis, succinyl-DAP pathway, aspartate => lysine (module M00016, complete in this genome)
1) L-Aspartate => 4-Phospho-L-aspartate. ATP + L-Aspartate <=> ADP + 4-Phospho-L-aspartate (R00480, EC 2.7.2.4). Catalysed by aspartate kinase: JJD26997_1087.
2) 4-Phospho-L-aspartate => L-Aspartate 4-semialdehyde. L-Aspartate 4-semialdehyde + Orthophosphate + NADP+ <=> 4-Phospho-L-aspartate + NADPH + H+ (R02291, EC 1.2.1.11). Catalysed by aspartate-semialdehyde dehydrogenase: asd (JJD26997_0765).
3) L-Aspartate 4-semialdehyde => (2S,4S)-4-Hydroxy-2,3,4,5-tetrahydrodipicolinate. L-Aspartate 4-semialdehyde + Pyruvate <=> (2S,4S)-4-Hydroxy-2,3,4,5-tetrahydrodipicolinate + H2O (R10147, EC 4.3.3.7). Catalysed by 4-hydroxy-tetrahydrodipicolinate synthase: dapA (JJD26997_1204).
4) (2S,4S)-4-Hydroxy-2,3,4,5-tetrahydrodipicolinate => 2,3,4,5-Tetrahydrodipicolinate. 2,3,4,5-Tetrahydrodipicolinate + NAD+ + H2O <=> (2S,4S)-4-Hydroxy-2,3,4,5-tetrahydrodipicolinate + NADH + H+ (R04198, EC 1.17.1.8). Catalysed by 4-hydroxy-tetrahydrodipicolinate reductase: dapB (JJD26997_0207). Alternatively: 2,3,4,5-Tetrahydrodipicolinate + NADP+ + H2O <=> (2S,4S)-4-Hydroxy-2,3,4,5-tetrahydrodipicolinate + NADPH + H+ (R04199, EC 1.17.1.8). Catalysed by 4-hydroxy-tetrahydrodipicolinate reductase: dapB.
5) 2,3,4,5-Tetrahydrodipicolinate => N-Succinyl-2-L-amino-6-oxoheptanedioate. Succinyl-CoA + 2,3,4,5-Tetrahydrodipicolinate + H2O <=> CoA + N-Succinyl-2-L-amino-6-oxoheptanedioate (R04365, EC 2.3.1.117). Catalysed by 2,3,4,5-tetrahydropyridine-2,6-dicarboxylate N-succinyltransferase: JJD26997_1959.
6) N-Succinyl-2-L-amino-6-oxoheptanedioate => N-Succinyl-LL-2,6-diaminoheptanedioate. N-Succinyl-LL-2,6-diaminoheptanedioate + 2-Oxoglutarate <=> N-Succinyl-2-L-amino-6-oxoheptanedioate + L-Glutamate (R04475, EC 2.6.1.17). Catalysed by acetylornithine/N-succinyldiaminopimelate aminotransferase: argD (JJD26997_0225).
7) N-Succinyl-LL-2,6-diaminoheptanedioate => LL-2,6-Diaminoheptanedioate. N-Succinyl-LL-2,6-diaminoheptanedioate + H2O <=> Succinate + LL-2,6-Diaminoheptanedioate (R02734, EC 3.5.1.18). Catalysed by succinyl-diaminopimelate desuccinylase: dapE (JJD26997_0688).
8) LL-2,6-Diaminoheptanedioate <=> meso-2,6-Diaminoheptanedioate (R02735, EC 5.1.1.7). Catalysed by diaminopimelate epimerase: dapF (JJD26997_1883).
9) meso-2,6-Diaminoheptanedioate => L-Lysine. meso-2,6-Diaminoheptanedioate <=> L-Lysine + CO2 (R00451, EC 4.1.1.20). Catalysed by diaminopimelate decarboxylase: lysA (JJD26997_1651).

## Histidine biosynthesis, PRPP => histidine (module M00026, complete in this genome)
1) 5-Phospho-alpha-D-ribose 1-diphosphate => 1-(5-Phospho-D-ribosyl)-ATP. 1-(5-Phospho-D-ribosyl)-ATP + Diphosphate <=> ATP + 5-Phospho-alpha-D-ribose 1-diphosphate (R01071, EC 2.4.2.17). Catalysed by ATP phosphoribosyltransferase: hisG (JJD26997_1950).
2) 1-(5-Phospho-D-ribosyl)-ATP => Phosphoribosyl-AMP. 1-(5-Phospho-D-ribosyl)-ATP + H2O <=> Phosphoribosyl-AMP + Diphosphate (R04035, EC 3.6.1.31). Catalysed by phosphoribosyl-AMP cyclohydrolase / phosphoribosyl-ATP pyrophosphohydrolase: hisI (JJD26997_1958).
3) Phosphoribosyl-AMP => 5-(5-Phospho-D-ribosylaminoformimino)-1-(5-phosphoribosyl)-imidazole-4-carboxamide. Phosphoribosyl-AMP + H2O <=> 5-(5-Phospho-D-ribosylaminoformimino)-1-(5-phosphoribosyl)-imidazole-4-carboxamide (R04037, EC 3.5.4.19). Catalysed by phosphoribosyl-AMP cyclohydrolase / phosphoribosyl-ATP pyrophosphohydrolase: hisI.
4) 5-(5-Phospho-D-ribosylaminoformimino)-1-(5-phosphoribosyl)-imidazole-4-carboxamide <=> N-(5'-Phospho-D-1'-ribulosylformimino)-5-amino-1-(5''-phospho-D-ribosyl)-4-imidazolecarboxamide (R04640, EC 5.3.1.16). Catalysed by phosphoribosylformimino-5-aminoimidazole carboxamide ribotide isomerase: JJD26997_1956.
5) N-(5'-Phospho-D-1'-ribulosylformimino)-5-amino-1-(5''-phospho-D-ribosyl)-4-imidazolecarboxamide => D-erythro-1-(Imidazol-4-yl)glycerol 3-phosphate. N-(5'-Phospho-D-1'-ribulosylformimino)-5-amino-1-(5''-phospho-D-ribosyl)-4-imidazolecarboxamide + L-Glutamine <=> D-erythro-1-(Imidazol-4-yl)glycerol 3-phosphate + 1-(5'-Phosphoribosyl)-5-amino-4-imidazolecarboxamide + L-Glutamate (R04558, EC 4.3.2.10). Catalysed by imidazole glycerol-phosphate synthase subunit HisF: hisF-1 (JJD26997_0401), hisF-2 (JJD26997_1957); imidazole glycerol-phosphate synthase subunit HisH: hisH-1 (JJD26997_0399), hisH (JJD26997_1955).
6) D-erythro-1-(Imidazol-4-yl)glycerol 3-phosphate => 3-(Imidazol-4-yl)-2-oxopropyl phosphate. D-erythro-1-(Imidazol-4-yl)glycerol 3-phosphate <=> 3-(Imidazol-4-yl)-2-oxopropyl phosphate + H2O (R03457, EC 4.2.1.19). Catalysed by imidazoleglycerol-phosphate dehydratase / histidinol-phosphatase: hisB (JJD26997_1952).
7) 3-(Imidazol-4-yl)-2-oxopropyl phosphate => L-Histidinol phosphate. L-Histidinol phosphate + 2-Oxoglutarate <=> 3-(Imidazol-4-yl)-2-oxopropyl phosphate + L-Glutamate (R03243, EC 2.6.1.9). Catalysed by histidinol-phosphate aminotransferase: hisC (JJD26997_1646).
8) L-Histidinol phosphate => L-Histidinol. L-Histidinol phosphate + H2O <=> L-Histidinol + Orthophosphate (R03013, EC 3.1.3.15). Catalysed by imidazoleglycerol-phosphate dehydratase / histidinol-phosphatase: hisB.
9) L-Histidinol => L-Histidinal. L-Histidinol + NAD+ <=> L-Histidinal + NADH + H+ (R03012, EC 1.1.1.23). Catalysed by histidinol dehydrogenase: hisD (JJD26997_1951).
10) L-Histidinal => L-Histidine. L-Histidinal + H2O + NAD+ <=> L-Histidine + NADH + H+ (R01163, EC 1.1.1.23). Catalysed by histidinol dehydrogenase: hisD.

## Shikimate pathway, phosphoenolpyruvate + erythrose-4P => chorismate (module M00022, complete in this genome)
1) Phosphoenolpyruvate + D-Erythrose 4-phosphate => 2-Dehydro-3-deoxy-D-arabino-heptonate 7-phosphate. Phosphoenolpyruvate + D-Erythrose 4-phosphate + H2O <=> 2-Dehydro-3-deoxy-D-arabino-heptonate 7-phosphate + Orthophosphate (R01826, EC 2.5.1.54). Catalysed by 3-deoxy-7-phosphoheptulonate synthase: JJD26997_1290.
2) 2-Dehydro-3-deoxy-D-arabino-heptonate 7-phosphate => 3-Dehydroquinate. 2-Dehydro-3-deoxy-D-arabino-heptonate 7-phosphate <=> 3-Dehydroquinate + Orthophosphate (R03083, EC 4.2.3.4). Catalysed by 3-dehydroquinate synthase: aroB (JJD26997_0781).
3) 3-Dehydroquinate => 3-Dehydroshikimate. 3-Dehydroquinate <=> 3-Dehydroshikimate + H2O (R03084, EC 4.2.1.10). Catalysed by 3-dehydroquinate dehydratase II: aroQ (JJD26997_0076).
4) 3-Dehydroshikimate => Shikimate. Shikimate + NADP+ <=> 3-Dehydroshikimate + NADPH + H+ (R02413, EC 1.1.1.25). Catalysed by shikimate dehydrogenase: aroE (JJD26997_1552).
5) Shikimate => Shikimate 3-phosphate. ATP + Shikimate <=> ADP + Shikimate 3-phosphate (R02412, EC 2.7.1.71). Catalysed by shikimate kinase: aroK (JJD26997_1571).
6) Shikimate 3-phosphate => 5-O-(1-Carboxyvinyl)-3-phosphoshikimate. Phosphoenolpyruvate + Shikimate 3-phosphate <=> Orthophosphate + 5-O-(1-Carboxyvinyl)-3-phosphoshikimate (R03460, EC 2.5.1.19). Catalysed by 3-phosphoshikimate 1-carboxyvinyltransferase: aroA (JJD26997_0918).
7) 5-O-(1-Carboxyvinyl)-3-phosphoshikimate => Chorismate. 5-O-(1-Carboxyvinyl)-3-phosphoshikimate <=> Chorismate + Orthophosphate (R01714, EC 4.2.3.5). Catalysed by chorismate synthase: aroC (JJD26997_1994).

## Tryptophan biosynthesis, chorismate => tryptophan (module M00023, complete in this genome)
1) Chorismate => Anthranilate. Chorismate + Ammonia <=> Anthranilate + Pyruvate + H2O (R00985, EC 4.1.3.27). Catalysed by anthranilate synthase component I: trpE (JJD26997_1614); anthranilate synthase/phosphoribosyltransferase: trpD (JJD26997_1613). Alternatively: Chorismate + L-Glutamine <=> Anthranilate + Pyruvate + L-Glutamate (R00986, EC 4.1.3.27). Catalysed by anthranilate synthase component I: trpE; anthranilate synthase/phosphoribosyltransferase: trpD.
2) Anthranilate => N-(5-Phospho-D-ribosyl)anthranilate. N-(5-Phospho-D-ribosyl)anthranilate + Diphosphate <=> Anthranilate + 5-Phospho-alpha-D-ribose 1-diphosphate (R01073, EC 2.4.2.18). Catalysed by anthranilate synthase/phosphoribosyltransferase: trpD.
3) N-(5-Phospho-D-ribosyl)anthranilate <=> 1-(2-Carboxyphenylamino)-1-deoxy-D-ribulose 5-phosphate (R03509, EC 5.3.1.24). Catalysed by phosphoribosylanthranilate isomerase: trpF (JJD26997_1612).
4) 1-(2-Carboxyphenylamino)-1-deoxy-D-ribulose 5-phosphate => Indoleglycerol phosphate. 1-(2-Carboxyphenylamino)-1-deoxy-D-ribulose 5-phosphate <=> Indoleglycerol phosphate + CO2 + H2O (R03508, EC 4.1.1.48). Catalysed by indole-3-glycerol phosphate synthase: trpC (JJD26997_1436).
5) Indoleglycerol phosphate => L-Tryptophan. L-Serine + Indoleglycerol phosphate <=> L-Tryptophan + D-Glyceraldehyde 3-phosphate + H2O (R02722, EC 4.2.1.20). Catalysed by tryptophan synthase alpha chain: trpA (JJD26997_1610); tryptophan synthase beta chain: trpB (JJD26997_1611).

## Glycolysis, core module involving three-carbon compounds (module M00002, complete in this genome)
1) Glycerone phosphate <=> D-Glyceraldehyde 3-phosphate. D-Glyceraldehyde 3-phosphate <=> Glycerone phosphate (R01015, EC 5.3.1.1). Catalysed by triosephosphate isomerase (TIM): tpiA (JJD26997_1735).
2) D-Glyceraldehyde 3-phosphate <=> 3-Phospho-D-glyceroyl phosphate. D-Glyceraldehyde 3-phosphate + Orthophosphate + NAD+ <=> 3-Phospho-D-glyceroyl phosphate + NADH + H+ (R01061, EC 1.2.1.12). Catalysed by glyceraldehyde 3-phosphate dehydrogenase (phosphorylating): gapA (JJD26997_1737).
3) 3-Phospho-D-glyceroyl phosphate <=> 3-Phospho-D-glycerate. ATP + 3-Phospho-D-glycerate <=> ADP + 3-Phospho-D-glyceroyl phosphate (R01512, EC 2.7.2.3). Catalysed by phosphoglycerate kinase: pgk (JJD26997_1736).
4) 3-Phospho-D-glycerate <=> 2-Phospho-D-glycerate. 2-Phospho-D-glycerate <=> 3-Phospho-D-glycerate (R01518, EC 5.4.2.12). Catalysed by 2,3-bisphosphoglycerate-independent phosphoglycerate mutase: pgm (JJD26997_1510).
5) 2-Phospho-D-glycerate <=> Phosphoenolpyruvate. 2-Phospho-D-glycerate <=> Phosphoenolpyruvate + H2O (R00658, EC 4.2.1.11). Catalysed by enolase 1/2/3: eno (JJD26997_2046).
6) Phosphoenolpyruvate => Pyruvate. ATP + Pyruvate <=> ADP + Phosphoenolpyruvate (R00200, EC 2.7.1.40). Catalysed by pyruvate kinase: pyk (JJD26997_1566).

## Threonine biosynthesis, aspartate => homoserine => threonine (module M00018, complete in this genome)
1) L-Aspartate => 4-Phospho-L-aspartate. Reaction R00480 (JJD26997_1087), as in step 1 of module M00016.
2) 4-Phospho-L-aspartate => L-Aspartate 4-semialdehyde. Reaction R02291 (asd), as in step 2 of module M00016.
3) L-Aspartate 4-semialdehyde => L-Homoserine. L-Homoserine + NAD+ <=> L-Aspartate 4-semialdehyde + NADH + H+ (R01773, EC 1.1.1.3). Catalysed by homoserine dehydrogenase: hom (JJD26997_0164). Alternatively: L-Homoserine + NADP+ <=> L-Aspartate 4-semialdehyde + NADPH + H+ (R01775, EC 1.1.1.3). Catalysed by homoserine dehydrogenase: hom.
4) L-Homoserine => O-Phospho-L-homoserine. ATP + L-Homoserine <=> ADP + O-Phospho-L-homoserine (R01771, EC 2.7.1.39). Catalysed by homoserine kinase: thrB (JJD26997_0147).
5) O-Phospho-L-homoserine => L-Threonine. O-Phospho-L-homoserine + H2O <=> L-Threonine + Orthophosphate (R01466, EC 4.2.3.1). Catalysed by threonine synthase: thrC (JJD26997_1198).

## Pentose phosphate pathway, non-oxidative phase, fructose-6P => ribose-5P (module M00007, complete in this genome)
1) D-Fructose 6-phosphate + D-Glyceraldehyde 3-phosphate <=> D-Erythrose 4-phosphate + D-Xylulose 5-phosphate (R01067, EC 2.2.1.1). Catalysed by transketolase: tkt (JJD26997_2005).
2) D-Erythrose 4-phosphate + D-Fructose 6-phosphate <=> Sedoheptulose 7-phosphate + D-Glyceraldehyde 3-phosphate. Sedoheptulose 7-phosphate + D-Glyceraldehyde 3-phosphate <=> D-Erythrose 4-phosphate + D-Fructose 6-phosphate (R08575, EC 2.2.1.2). Catalysed by transaldolase: tal (JJD26997_1690).
3) Sedoheptulose 7-phosphate + D-Glyceraldehyde 3-phosphate <=> D-Ribose 5-phosphate + D-Xylulose 5-phosphate (R01641, EC 2.2.1.1). Catalysed by transketolase: tkt.
4) D-Xylulose 5-phosphate <=> D-Ribulose 5-phosphate. D-Ribulose 5-phosphate <=> D-Xylulose 5-phosphate (R01529, EC 5.1.3.1). Catalysed by ribulose-phosphate 3-epimerase: rpe (JJD26997_1488).
5) D-Ribulose 5-phosphate <=> D-Ribose 5-phosphate. D-Ribose 5-phosphate <=> D-Ribulose 5-phosphate (R01056, EC 5.3.1.6). Catalysed by ribose 5-phosphate isomerase B: rpiB (JJD26997_0889).

## Serine biosynthesis, glycerate-3P => serine (module M00020, complete in this genome)
1) 3-Phospho-D-glycerate <=> 3-Phosphonooxypyruvate. 3-Phospho-D-glycerate + NAD+ <=> 3-Phosphonooxypyruvate + NADH + H+ (R01513, EC 1.1.1.95). Catalysed by D-3-phosphoglycerate dehydrogenase / 2-oxoglutarate reductase: serA (JJD26997_0922).
2) 3-Phosphonooxypyruvate <=> O-Phospho-L-serine. O-Phospho-L-serine + 2-Oxoglutarate <=> 3-Phosphonooxypyruvate + L-Glutamate (R04173, EC 2.6.1.52). Catalysed by phosphoserine aminotransferase: serC (JJD26997_1632).
3) O-Phospho-L-serine => L-Serine. O-Phospho-L-serine + H2O <=> L-Serine + Orthophosphate (R00582, EC 3.1.3.3). Catalysed by phosphoserine phosphatase: serB (JJD26997_1689).

## Citrate cycle, first carbon oxidation, oxaloacetate => 2-oxoglutarate (module M00010, complete in this genome)
1) Oxaloacetate + Acetyl-CoA => Citrate. Citrate + CoA <=> Acetyl-CoA + H2O + Oxaloacetate (R00351, EC 2.3.3.1). Catalysed by citrate synthase: gltA (JJD26997_2055).
2) Citrate => Isocitrate. Citrate <=> cis-Aconitate + H2O (R01325, EC 4.2.1.3). Catalysed by aconitate hydratase 2 / 2-methylisocitrate dehydratase: acnB (JJD26997_0985), acnB (JJD26997_1179). Then: Isocitrate <=> cis-Aconitate + H2O (R01900, EC 4.2.1.3). Catalysed by aconitate hydratase 2 / 2-methylisocitrate dehydratase: acnB. Alternatively: Citrate <=> Isocitrate (R01324, EC 4.2.1.3). Catalysed by aconitate hydratase 2 / 2-methylisocitrate dehydratase: acnB.
3) Isocitrate => 2-Oxoglutarate. Isocitrate + NADP+ <=> Oxalosuccinate + NADPH + H+ (R01899, EC 1.1.1.42). Catalysed by isocitrate dehydrogenase: icd (JJD26997_1399). Then: Oxalosuccinate <=> 2-Oxoglutarate + CO2 (R00268, EC 1.1.1.42). Catalysed by isocitrate dehydrogenase: icd. Alternatively: Isocitrate + NADP+ <=> 2-Oxoglutarate + CO2 + NADPH + H+ (R00267, EC 1.1.1.42). Catalysed by isocitrate dehydrogenase: icd.

## Arginine biosynthesis, ornithine => arginine (module M00844, complete in this genome)
1) Carbamoyl phosphate + L-Ornithine => L-Citrulline. Carbamoyl phosphate + L-Ornithine <=> Orthophosphate + L-Citrulline (R01398, EC 2.1.3.3). Catalysed by ornithine carbamoyltransferase: argF (JJD26997_0795).
2) L-Citrulline + L-Aspartate => N-(L-Arginino)succinate. ATP + L-Citrulline + L-Aspartate <=> AMP + Diphosphate + N-(L-Arginino)succinate (R01954, EC 6.3.4.5). Catalysed by argininosuccinate synthase: argG (JJD26997_1334).
3) N-(L-Arginino)succinate => L-Arginine + Fumarate. N-(L-Arginino)succinate <=> Fumarate + L-Arginine (R01086, EC 4.3.2.1). Catalysed by argininosuccinate lyase: argH (JJD26997_0883).

## Cysteine biosynthesis, serine => cysteine (module M00021, complete in this genome)
1) L-Serine => O-Acetyl-L-serine. L-Serine + Acetyl-CoA <=> O-Acetyl-L-serine + CoA (R00586, EC 2.3.1.30). Catalysed by serine O-acetyltransferase: cysE (JJD26997_1249).
2) O-Acetyl-L-serine + Hydrogen sulfide => L-Cysteine. O-Acetyl-L-serine + Hydrogen sulfide <=> L-Cysteine + Acetate (R00897, EC 2.5.1.47). Catalysed by cysteine synthase: cysK (JJD26997_0902).

## Methionine biosynthesis, aspartate => homoserine => methionine (module M00017, partly present)
1) L-Aspartate => 4-Phospho-L-aspartate. Reaction R00480 (JJD26997_1087), as in step 1 of module M00016.
2) 4-Phospho-L-aspartate => L-Aspartate 4-semialdehyde. Reaction R02291 (asd), as in step 2 of module M00016.
3) L-Aspartate 4-semialdehyde => L-Homoserine. Reaction R01773 (hom), as in step 3 of module M00018. Alternatively: Reaction R01775 (hom), as in step 3 of module M00018.
4) L-Homoserine => O-Succinyl-L-homoserine. Reaction R01777. No gene is listed for this step.
5) O-Succinyl-L-homoserine => L-Cystathionine. Reaction R03260. No gene is listed for this step.
6) From the product of step 3: L-Homoserine => O-Phospho-L-homoserine. Reaction R01771 (thrB), as in step 4 of module M00018.
7) O-Phospho-L-homoserine => L-Cystathionine. Reaction R13363. No gene is listed for this step.
8) L-Cystathionine => L-Homocysteine. L-Cystathionine + H2O <=> L-Homocysteine + Ammonia + Pyruvate (R01286, EC 4.4.1.13). Catalysed by cysteine-S-conjugate beta-lyase: metC (JJD26997_0259).
9) L-Homocysteine => L-Methionine. 5-Methyltetrahydropteroyltri-L-glutamate + L-Homocysteine <=> Tetrahydropteroyltri-L-glutamate + L-Methionine (R04405, EC 2.1.1.14). Catalysed by 5-methyltetrahydropteroyltriglutamate--homocysteine methyltransferase: metE (JJD26997_0528).

## Arginine biosynthesis, glutamate => acetylcitrulline => arginine (module M00845, partly present)
1) L-Glutamate => N-Acetyl-L-glutamate. Acetyl-CoA + L-Glutamate <=> CoA + N-Acetyl-L-glutamate (R00259, EC 2.3.1.1). Catalysed by N-acetylglutamate synthase: JJD26997_0223.
2) N-Acetyl-L-glutamate => N-Acetyl-L-glutamate 5-phosphate. ATP + N-Acetyl-L-glutamate <=> ADP + N-Acetyl-L-glutamate 5-phosphate (R02649, EC 2.7.2.8). Catalysed by acetylglutamate kinase: argB (JJD26997_0224).
3) N-Acetyl-L-glutamate 5-phosphate => N-Acetyl-L-glutamate 5-semialdehyde. N-Acetyl-L-glutamate 5-semialdehyde + Orthophosphate + NADP+ <=> N-Acetyl-L-glutamate 5-phosphate + NADPH + H+ (R03443, EC 1.2.1.38). Catalysed by N-acetyl-gamma-glutamyl-phosphate reductase: argC (JJD26997_0222).
4) N-Acetyl-L-glutamate 5-semialdehyde => N-Acetylornithine. N-Acetylornithine + 2-Oxoglutarate <=> N-Acetyl-L-glutamate 5-semialdehyde + L-Glutamate (R02283, EC 2.6.1.11). Catalysed by acetylornithine/N-succinyldiaminopimelate aminotransferase: argD.
5) N-Acetylornithine + Carbamoyl phosphate => N-Acetyl-L-citrulline. Reaction R07245. No gene is listed for this step.
6) N-Acetyl-L-citrulline => L-Citrulline. Reaction R09107. No gene is listed for this step.
7) L-Citrulline + L-Aspartate => N-(L-Arginino)succinate. Reaction R01954 (argG), as in step 2 of module M00844.
8) N-(L-Arginino)succinate => L-Arginine + Fumarate. Reaction R01086 (argH), as in step 3 of module M00844.

## Tyrosine biosynthesis, chorismate => HPP => tyrosine (module M00025, partly present)
1) Chorismate <=> Prephenate (R01715, EC 5.4.99.5). Catalysed by chorismate mutase / prephenate dehydratase: pheA (JJD26997_1647).
2) Prephenate => 3-(4-Hydroxyphenyl)pyruvate. Prephenate + NAD+ <=> 3-(4-Hydroxyphenyl)pyruvate + CO2 + NADH + H+ (R01728, EC 1.3.1.12). Catalysed by prephenate dehydrogenase: tyrA (JJD26997_0143).
3) 3-(4-Hydroxyphenyl)pyruvate => L-Tyrosine. L-Tyrosine + 2-Oxoglutarate <=> 3-(4-Hydroxyphenyl)pyruvate + L-Glutamate (R00734, EC 2.6.1.1, 2.6.1.9). Catalysed by aspartate aminotransferase: JJD26997_1250; histidinol-phosphate aminotransferase: hisC.

## Isoleucine biosynthesis, pyruvate => 2-oxobutanoate (module M00535, partly present)
1) Pyruvate => (R)-2-Methylmalate. Reaction R07399. No gene is listed for this step.
2) (R)-2-Methylmalate => 2-Methylmaleate. (R)-2-Methylmalate <=> 2-Methylmaleate + H2O (R03896, EC 4.2.1.35). Catalysed by 3-isopropylmalate/(R)-2-methylmalate dehydratase large subunit: leuC (JJD26997_2094); 3-isopropylmalate/(R)-2-methylmalate dehydratase small subunit: leuD (JJD26997_2092).
3) 2-Methylmaleate => D-erythro-3-Methylmalate. 2-Methylmaleate + H2O <=> D-erythro-3-Methylmalate (R03898, EC 4.2.1.35). Catalysed by 3-isopropylmalate/(R)-2-methylmalate dehydratase large subunit: leuC; 3-isopropylmalate/(R)-2-methylmalate dehydratase small subunit: leuD.
4) D-erythro-3-Methylmalate => 2-Oxobutanoate. 2-Oxobutanoate + CO2 + NADH + H+ <=> D-erythro-3-Methylmalate + NAD+ (R00994, EC 1.1.1.85). Catalysed by 3-isopropylmalate dehydrogenase: leuB (JJD26997_2095).

## Further reactions
* L-Threonine => 2-Oxobutanoate. L-Threonine <=> 2-Oxobutanoate + Ammonia (R00996, EC 4.3.1.19). Catalysed by threonine dehydratase: ilvA (JJD26997_1187).
* L-Methionine => S-Adenosyl-L-methionine. Orthophosphate + Diphosphate + S-Adenosyl-L-methionine <=> ATP + L-Methionine + H2O (R00177, EC 2.5.1.6). Catalysed by S-adenosylmethionine synthetase: metK (JJD26997_0626).
* S-Ribosyl-L-homocysteine => L-Homocysteine. S-Ribosyl-L-homocysteine <=> (S)-4,5-Dihydroxypentane-2,3-dione + L-Homocysteine (R01291, EC 4.4.1.21). Catalysed by S-ribosylhomocysteine lyase: luxS (JJD26997_0531).
* D-Fructose 1,6-bisphosphate <=> D-Glyceraldehyde 3-phosphate. D-Fructose 1,6-bisphosphate <=> Glycerone phosphate + D-Glyceraldehyde 3-phosphate (R01068, EC 4.1.2.13). Catalysed by fructose-bisphosphate aldolase, class II: fbaA (JJD26997_1072).
* (S)-1-Pyrroline-5-carboxylate => L-Proline. L-Proline + NADP+ <=> (S)-1-Pyrroline-5-carboxylate + NADPH + H+ (R01251, EC 1.5.1.2). Catalysed by pyrroline-5-carboxylate reductase: proC (JJD26997_0647).
* Prephenate => Phenylpyruvate. Prephenate <=> Phenylpyruvate + H2O + CO2 (R01373, EC 4.2.1.51). Catalysed by chorismate mutase / prephenate dehydratase: pheA.
* Phenylpyruvate => L-Phenylalanine. L-Phenylalanine + 2-Oxoglutarate <=> Phenylpyruvate + L-Glutamate (R00694, EC 2.6.1.1, 2.6.1.9). Catalysed by aspartate aminotransferase: JJD26997_1250; histidinol-phosphate aminotransferase: hisC.
* L-Arogenate => L-Phenylalanine. L-Arogenate <=> L-Phenylalanine + H2O + CO2 (R00691, EC 4.2.1.51). Catalysed by chorismate mutase / prephenate dehydratase: pheA.
* D-Ribose 5-phosphate => 5-Phospho-alpha-D-ribose 1-diphosphate. ATP + D-Ribose 5-phosphate <=> AMP + 5-Phospho-alpha-D-ribose 1-diphosphate (R01049, EC 2.7.6.1). Catalysed by ribose-phosphate pyrophosphokinase: prsA (JJD26997_0896).
* Pyruvate => Oxaloacetate. ATP + Pyruvate + HCO3- <=> ADP + Orthophosphate + Oxaloacetate (R00344, EC 6.4.1.1). Catalysed by pyruvate carboxylase subunit A: accC-1 (JJD26997_0745); pyruvate carboxylase subunit B: JJD26997_0881.
* 3-Methyl-2-oxobutanoic acid => alpha-Isopropylmalate. alpha-Isopropylmalate + CoA <=> Acetyl-CoA + 3-Methyl-2-oxobutanoic acid + H2O (R01213, EC 2.3.3.13). Catalysed by 2-isopropylmalate synthase: JJD26997_1386, leuA (JJD26997_2096).
* alpha-Isopropylmalate => (2R,3S)-3-Isopropylmalate. (2R,3S)-3-Isopropylmalate <=> alpha-Isopropylmalate (R10170, EC 4.2.1.33). Catalysed by 3-isopropylmalate/(R)-2-methylmalate dehydratase large subunit: leuC; 3-isopropylmalate/(R)-2-methylmalate dehydratase small subunit: leuD.
* (2R,3S)-3-Isopropylmalate => 4-Methyl-2-oxopentanoate. (2R,3S)-3-Isopropylmalate + NAD+ <=> 4-Methyl-2-oxopentanoate + CO2 + NADH + H+ (R10052, EC 1.1.1.85). Catalysed by 3-isopropylmalate dehydrogenase: leuB.
* L-Aspartate <=> Oxaloacetate. L-Aspartate + 2-Oxoglutarate <=> Oxaloacetate + L-Glutamate (R00355, EC 2.6.1.1). Catalysed by aspartate aminotransferase: JJD26997_1250.
* L-Glutamate => L-Glutamine. ATP + L-Glutamate + Ammonia <=> ADP + Orthophosphate + L-Glutamine (R00253, EC 6.3.1.2). Catalysed by glutamine synthetase: glnA (JJD26997_1307).
* L-Glutamine => L-Glutamate. 2 L-Glutamate + NADP+ <=> L-Glutamine + 2-Oxoglutarate + NADPH + H+ (R00114, EC 1.4.1.13). Catalysed by glutamate synthase (NADPH) large chain: JJD26997_0007; glutamate synthase (NADPH) small chain: gltD (JJD26997_0009).
* Glycine <=> L-Serine. 5,10-Methylenetetrahydrofolate + Glycine + H2O <=> Tetrahydrofolate + L-Serine (R00945, EC 2.1.2.1). Catalysed by glycine hydroxymethyltransferase: glyA (JJD26997_1555).
* L-Serine => Pyruvate. L-Serine <=> Pyruvate + Ammonia (R00220, EC 4.3.1.17, 4.3.1.19). Catalysed by L-serine dehydratase: sdaA (JJD26997_1984); threonine dehydratase: ilvA.
* (S)-1-Pyrroline-5-carboxylate => L-Proline. L-Proline + NAD+ <=> (S)-1-Pyrroline-5-carboxylate + NADH + H+ (R01248, EC 1.5.1.2). Catalysed by pyrroline-5-carboxylate reductase: proC.
* O-Phospho-L-serine => L-Cysteine. O-Phospho-L-serine + Hydrogen sulfide <=> L-Cysteine + Orthophosphate (R07274, EC 2.5.1.47). Catalysed by cysteine synthase: cysK.
* L-Histidinol => L-Histidine. L-Histidinol + 2 NAD+ + H2O <=> L-Histidine + 2 NADH + 2 H+ (R01158, EC 1.1.1.23). Catalysed by histidinol dehydrogenase: hisD.
* L-Leucine <=> 4-Methyl-2-oxopentanoate. L-Leucine + 2-Oxoglutarate <=> 4-Methyl-2-oxopentanoate + L-Glutamate (R01090, EC 2.6.1.42). Catalysed by branched-chain amino acid aminotransferase: ilvE.

## Modules complete in this genome
* Valine/isoleucine biosynthesis, pyruvate => valine / 2-oxobutanoate => isoleucine (M00019)
* Serine biosynthesis, glycerate-3P => serine (M00020)
* Cysteine biosynthesis, serine => cysteine (M00021)
* Shikimate pathway, phosphoenolpyruvate + erythrose-4P => chorismate (M00022)
* Tryptophan biosynthesis, chorismate => tryptophan (M00023)
* Histidine biosynthesis, PRPP => histidine (M00026)
* Citrate cycle, first carbon oxidation, oxaloacetate => 2-oxoglutarate (M00010)
* Glycolysis, core module involving three-carbon compounds (M00002)
* PRPP biosynthesis, ribose-5P => PRPP (M00005)
* Pentose phosphate pathway, non-oxidative phase, fructose-6P => ribose-5P (M00007)
* Lysine biosynthesis, succinyl-DAP pathway, aspartate => lysine (M00016)
* Threonine biosynthesis, aspartate => homoserine => threonine (M00018)
* Isoleucine biosynthesis, threonine => 2-oxobutanoate => isoleucine (M00570)
* Leucine biosynthesis, 2-oxoisovalerate => 2-oxoisocaproate (M00432)
* Arginine biosynthesis, ornithine => arginine (M00844)
